AGORA2 Streptococcus sanguinis VMC66: Pyrimidine synthesis
Organism: Streptococcus sanguinis VMC66
22 reactions and 17 genes.

- 2 ATP + L-glutamine + Water + Bicarbonate → 2 ADP + Carbamoyl phosphate + L-glutamate + 2 proton + hydrogenphosphate in the cytosol. Carbamoyl-Phosphate Synthase (Glutamine-Hydrolysing) (EC 6.3.5.5), encoded by 888825.3.376_4.peg or 888825.3.377_1.peg.
- L-aspartate + Carbamoyl phosphate → N-Carbamoyl-L-aspartate + proton + hydrogenphosphate in the cytosol. aspartate carbamoyltransferase (EC 2.1.3.2), encoded by 888825.3.375_5.peg.
- (S)-dihydroorotate + Water ⇌ N-Carbamoyl-L-aspartate + proton in the cytosol. Dihydroorotase (EC 3.5.2.3), encoded by 888825.3.463_6.peg.
- ATP + L-glutamine + Water + UTP → ADP + CTP + L-glutamate + 2 proton + hydrogenphosphate in the cytosol. CTP Synthase (Glutamine) (EC 6.3.4.2), encoded by 888825.3.1595_19.peg.
- (S)-dihydroorotate + Fumarate → Orotate + Succinate in the cytosol. Fumarate dependent DHORD (EC 1.3.98.1), encoded by 888825.3.1279_9.peg.
- Orotate + 5-Phospho-alpha-D-ribose 1-diphosphate → Orotidine 5-phosphate + Diphosphate in the cytosol. Orotidine-5-phosphate pyrophosphate phosphoribosyltransferase (EC 2.4.2.10), encoded by 888825.3.458_13.peg.
- proton + Orotidine 5-phosphate → Carbon dioxide + UMP in the cytosol. Orotidine-5-Phosphate Decarboxylase (EC 4.1.1.23), encoded by 888825.3.457_14.peg.
- ATP + Uridine → ADP + proton + UMP in the cytosol. Uridine Kinase (ATP:Uridine) (EC 2.7.1.213, 2.7.1.48), encoded by HMPREF9398_RS03895 or WP_009660533.1.
- Cytidine + dCTP → CMP + dCDP + proton in the cytosol. cytidine kinase (dCTP:Cytidine) (EC 2.7.1.48), encoded by HMPREF9398_RS03895.
- Cytidine + dUTP → CMP + dUDP + proton in the cytosol. cytidine kinase (dUTP:Cytidine) (EC 2.7.1.48), encoded by HMPREF9398_RS03895.
- Cytidine + dATP → CMP + dADP + proton in the cytosol. cytidine kinase (dATP:Cytidine) (EC 2.7.1.48), encoded by HMPREF9398_RS03895.
- Cytidine + dGTP → CMP + dGDP + proton in the cytosol. cytidine kinase (dGTP:Cytidine) (EC 2.7.1.48), encoded by HMPREF9398_RS03895.
- Cytidine + dTTP → CMP + dTDP + proton in the cytosol. cytidine kinase (dTTP:Cytidine) (EC 2.7.1.48), encoded by HMPREF9398_RS03895.
- GTP + Uridine → GDP + proton + UMP in the cytosol. uridine kinase (GTP:Uridine) (EC 2.7.1.48), encoded by HMPREF9398_RS03895 or WP_009660533.1.
- ITP(3-) + Uridine → proton + IDP(3-) + UMP in the cytosol. uridine kinase (ITP:Uridine) (EC 2.7.1.48), encoded by HMPREF9398_RS03895 or WP_009660533.1.
- Uridine + UTP → proton + UDP + UMP in the cytosol. uridine kinase (UTP:Uridine) (EC 2.7.1.48), encoded by HMPREF9398_RS03895.
- dCTP + Uridine → dCDP + proton + UMP in the cytosol. uridine kinase (dCTP:Uridine) (EC 2.7.1.48), encoded by HMPREF9398_RS03895.
- dUTP + Uridine → dUDP + proton + UMP in the cytosol. uridine kinase (dUTP:Uridine) (EC 2.7.1.48), encoded by HMPREF9398_RS03895.
- dATP + Uridine → dADP + proton + UMP in the cytosol. uridine kinase (dATP:Uridine) (EC 2.7.1.48), encoded by HMPREF9398_RS03895.
- dGTP + Uridine → dGDP + proton + UMP in the cytosol. uridine kinase (dGTP:Uridine) (EC 2.7.1.48), encoded by HMPREF9398_RS03895.
- dTTP + Uridine → dTDP + proton + UMP in the cytosol. uridine kinase (dTTP:Uridine) (EC 2.7.1.48), encoded by HMPREF9398_RS03895.
- alpha-D-Ribose 5-phosphate + uracil ⇌ Water + Pseudouridine 5-phosphate in the cytosol. yUMP synthetase (EC 4.2.1.70), encoded by (HMPREF9398_RS10215 and HMPREF9398_RS03770) or (unknown gene and (HMPREF9398_RS02475 or HMPREF9398_RS09925) and (HMPREF9398_RS07480 or WP_002894611.1) and unknown gene and HMPREF9398_RS04365 and unknown gene).